Cardiolipin Biosynthesis CL(i-15:0/i-15:0/i-20:0/i-22:0) (SMP0513140, PW539864)

Organism: Mus musculus
Category: Metabolite Pathway / Metabolic
Propagated by homology from PW453052

Summary:
Cardiolipin (CL) is an important component of the inner mitochondrial membrane where it constitutes about 20% of the total lipid composition. It is essential for the optimal function of numerous enzymes that are involved in mitochondrial energy metabolism (Wikipedia). Cardiolipin biosynthesis occurs mainly in the mitochondria, but there also exists an alternative synthesis route for CDP-diacylglycerol that takes place in the endoplasmic reticulum. This second route may supplement this pathway. All membrane-localized enzymes are coloured dark green in the image. First, dihydroxyacetone phosphate (or glycerone phosphate) from glycolysis is used by the cytosolic enzyme glycerol-3-phosphate dehydrogenase [NAD(+)] to synthesize sn-glycerol 3-phosphate. Second, the mitochondrial outer membrane enzyme glycerol-3-phosphate acyltransferase esterifies an acyl-group to the sn-1 position of sn-glycerol 3-phosphate to form 1-acyl-sn-glycerol 3-phosphate (lysophosphatidic acid or LPA). Third, the enzyme 1-acyl-sn-glycerol-3-phosphate acyltransferase converts LPA into phosphatidic acid (PA or 1,2-diacyl-sn-glycerol 3-phosphate) by esterifying an acyl-group to the sn-2 position of the glycerol backbone. PA is then transferred to the inner mitochondrial membrane to continue cardiolipin synthesis. Fourth, magnesium-dependent phosphatidate cytidylyltransferase catalyzes the conversion of PA into CDP-diacylglycerol. Fifth, CDP-diacylglycerol--glycerol-3-phosphate 3-phosphatidyltransferase synthesizes phosphatidylglycerophosphate (PGP). Sixth, phosphatidylglycerophosphatase and protein-tyrosine phosphatase dephosphorylates PGP to form phosphatidylglycerol (PG). Last, cardiolipin synthase catalyzes the synthesis of cardiolipin by transferring a phosphatidyl group from a second CDP-diacylglycerol to PG. It requires a divalent metal cation cofactor.

Reactions among these elements:
1. Dihydroxyacetone phosphate + NADH => Glycerol 3-phosphate + NAD; catalyst: Glycerol-3-phosphate dehydrogenase [NAD(+)], cytoplasmic (Gpd1)
2. Isopentadecanoyl-CoA + Glycerol 3-phosphate => Coenzyme A + LysoPA(i-15:0/0:0); catalyst: Glycerol-3-phosphate acyltransferase

Proteins:
Glycerol-3-phosphate dehydrogenase [NAD(+)], cytoplasmic (Gpd1, P13707); Glycerol-3-phosphate dehydrogenase [NAD(+)], cytoplasmic (Gpd1, Q5DTS5); 1-Acyl-sn-glycerol-3-phosphate acyltransferase epsilon (Agpat5, Q9D1E8); 1-acyl-sn-glycerol-3-phosphate acyltransferase epsilon (Agpat5, Q8CGN6); Phosphatidate cytidylyltransferase 2 (Cds2, Q99L43); Phosphatidate cytidylyltransferase 2 (Cds2, Q6NSU1); CDP-diacylglycerol--glycerol-3-phosphate 3-phosphatidyltransferase, mitochondrial (Pgs1, Q8BHF7); CDP-diacylglycerol--glycerol-3-phosphate 3-phosphatidyltransferase, mitochondrial (Pgs1, Q8R4R7); Phosphatidylglycerophosphatase and protein-tyrosine phosphatase 1 (Ptpmt1, Q66GT5); Phosphatidylglycerophosphatase and protein-tyrosine phosphatase 1 (Ptpmt1, Q9D622); Glycerol-3-phosphate acyltransferase; Cardiolipin synthase

Genes in the diagram:
Gpam, Crls1

Metabolites:
CDP-DG(i-15:0/i-15:0); CDP-DG(i-20:0/i-22:0); Coenzyme A; Cytidine monophosphate; Cytidine triphosphate; Dihydroxyacetone phosphate; Glycerol 3-phosphate; Hydrogen Ion; Isopentadecanoyl-CoA; LysoPA(i-15:0/0:0); NAD; NADH; PA(i-15:0/i-15:0); PG(16:0/16:0); Phosphate; Pyrophosphate; Water

References:
PMID 3027100, PMID 3755721, PMID 3015943, PMID 1721057, PMID 16682971, PMID 16141072